GCA_900447045.1 (dienerlab/2026_strain_course): mycolate biosynthesis
Organism: an organism or community that the file does not name
77 reactions and 6 genes.

1. Dodecanoyl-[acyl-carrier protein]:malonyl-CoA C-acyltransferase(decarboxylating, oxoacyl- and enoyl-reducing), EC 1.3.1.9
   H+ + NADH + (2E)-Dodecenoyl-[acp] -> NAD + Dodecanoyl-ACP  (cytosol)
   Genes: UAWH01000016_1_194

2. dodecanoyl-[acyl-carrier-protein]:malonyl-[acyl-carrier-protein] C-acyltransferase (decarboxylating), EC 2.3.1.179, 2.3.1.41
   H+ + Dodecanoyl-ACP + Malonyl-acyl-carrierprotein- -> CO2 + 3-oxotetradecanoyl-acp + ACP  (cytosol)
   Genes: UAWH01000016_1_191 or UAWH01000016_1_192 or UAWH01000016_1_196

3. (3R)-3-Hydroxytetradecanoyl-[acyl-carrier-protein]:NADP+ oxidoreductase, EC 1.1.1.100
   NADP + HMA <-> H+ + NADPH + 3-oxotetradecanoyl-acp  (cytosol)
   Genes: UAWH01000016_1_192

4. acetyl-CoA:[acyl-carrier-protein] S-acetyltransferase, EC 2.3.1.180
   Acetyl-CoA + ACP <-> CoA + Acetyl-ACP  (cytosol)
   Genes: UAWH01000016_1_192 or UAWH01000016_1_196

5. Acyl-[acyl-carrier-protein]:malonyl-[acyl-carrier-protein] C-acyltransferase (decarboxylating), EC 2.3.1.179, 2.3.1.41
   H+ + Malonyl-acyl-carrierprotein- + Acetyl-ACP -> CO2 + Acetoacetyl-ACP + ACP  (cytosol)
   Genes: UAWH01000016_1_191 or UAWH01000016_1_192 or UAWH01000016_1_196

6. (3R)-3-Hydroxybutanoyl-[acyl-carrier protein]:NADP+ oxidoreductase, EC 1.1.1.100
   NADP + (R)-3-Hydroxybutanoyl-[acyl-carrier protein] <-> H+ + NADPH + Acetoacetyl-ACP  (cytosol)
   Genes: UAWH01000016_1_192

7. Malonyl-CoA:[acyl-carrier-protein] S-malonyltransferase, EC 2.3.1.39
   Malonyl-CoA + ACP -> CoA + Malonyl-acyl-carrierprotein-  (cytosol)
   Genes: UAWH01000016_1_192 or UAWH01000016_1_193

8. Octanoyl-[acyl-carrier protein]:malonyl-[acyl-carrier-protein] C-acyltransferase (decarboxylating), EC 2.3.1.179, 2.3.1.41
   H+ + Octanoyl-ACP + Malonyl-acyl-carrierprotein- -> CO2 + 3-oxodecanoyl-acp + ACP  (cytosol)
   Genes: UAWH01000016_1_191 or UAWH01000016_1_192 or UAWH01000016_1_196

9. (3R)-3-Hydroxydecanoyl-[acyl-carrier-protein]:NADP+ oxidoreductase, EC 1.1.1.100
   H+ + NADPH + 3-oxodecanoyl-acp -> NADP + (R)-3-Hydroxydecanoyl-[acyl-carrier protein]  (cytosol)
   Genes: UAWH01000016_1_192

10. (3R)-3-Hydroxybutanoyl-[acyl-carrier-protein] hydro-lyase, EC 4.2.1.59
   (R)-3-Hydroxydecanoyl-[acyl-carrier protein] <-> H2O + (2E)-Decenoyl-[acp]  (cytosol)
   Genes: UAWH01000016_1_189 or UAWH01000016_1_192

11. Decanoyl-[acyl-carrier protein]:malonyl-CoA C-acyltransferase(decarboxylating, oxoacyl- and enoyl-reducing), EC 1.3.1.9
   H+ + NADH + (2E)-Decenoyl-[acp] -> NAD + Decanoyl-ACP  (cytosol)
   Genes: UAWH01000016_1_194

12. Decanoyl-[acyl-carrier protein]:malonyl-[acyl-carrier-protein] C-acyltransferase (decarboxylating), EC 2.3.1.179, 2.3.1.41
   H+ + Decanoyl-ACP + Malonyl-acyl-carrierprotein- -> CO2 + 3-oxododecanoyl-acp + ACP  (cytosol)
   Genes: UAWH01000016_1_191 or UAWH01000016_1_192 or UAWH01000016_1_196

13. (3R)-3-Hydroxydodecanoyl-[acyl-carrier-protein]:NADP+ oxidoreductase, EC 1.1.1.100
   NADP + D-3-Hydroxydodecanoyl-[acp] <-> H+ + NADPH + 3-oxododecanoyl-acp  (cytosol)
   Genes: UAWH01000016_1_192

14. Tetradecanoyl-[acyl-carrier protein]:malonyl-[acyl-carrier-protein] C-acyltransferase (decarboxylating), EC 2.3.1.179, 2.3.1.41
   H+ + Myristoyl-ACP + Malonyl-acyl-carrierprotein- -> CO2 + 3-oxohexadecanoyl-acp + ACP  (cytosol)
   Genes: UAWH01000016_1_191 or UAWH01000016_1_192 or UAWH01000016_1_196

15. (3R)-3-Hydroxypalmitoyl-[acyl-carrier-protein]:NADP+ oxidoreductase, EC 1.1.1.100
   NADP + R-3-hydroxypalmitoyl-acyl-carrierprotein- <-> H+ + NADPH + 3-oxohexadecanoyl-acp  (cytosol)
   Genes: UAWH01000016_1_192

16. butyryl-[acyl-carrier protein]:malonyl-[acyl-carrier-protein] C-acyltransferase (decarboxylating), EC 2.3.1.179, 2.3.1.41
   H+ + Butyryl-ACP + Malonyl-acyl-carrierprotein- -> CO2 + 3-Oxohexanoyl-[acp] + ACP  (cytosol)
   Genes: UAWH01000016_1_191 or UAWH01000016_1_192 or UAWH01000016_1_196

17. (3R)-3-Hydroxyhexanoyl-[acyl-carrier-protein]:NADP+ oxidoreductase, EC 1.1.1.100
   NADP + D-3-Hydroxyhexanoyl-[acp] <-> H+ + NADPH + 3-Oxohexanoyl-[acp]  (cytosol)
   Genes: UAWH01000016_1_192

18. hexanoyl-[acyl-carrier protein]:malonyl-[acyl-carrier-protein] C-acyltransferase (decarboxylating), EC 2.3.1.179, 2.3.1.41
   H+ + Hexanoyl-ACP + Malonyl-acyl-carrierprotein- -> CO2 + 3-oxooctanoyl-acp + ACP  (cytosol)
   Genes: UAWH01000016_1_191 or UAWH01000016_1_192 or UAWH01000016_1_196

19. (3R)-3-Hydroxyoctanoyl-[acyl-carrier-protein]:NADP+ oxidoreductase, EC 1.1.1.100
   NADP + (R)-3-Hydroxyoctanoyl-[acyl-carrier protein] <-> H+ + NADPH + 3-oxooctanoyl-acp  (cytosol)
   Genes: UAWH01000016_1_192

20. 3-oxoacyl-[acyl-carrier-protein] synthase (n-C12:1), EC 2.3.1.179, 2.3.1.41
   H+ + Malonyl-acyl-carrierprotein- + cis-dec-3-enoyl-[acyl-carrier protein] -> CO2 + ACP + 3-oxo-cis-dodec-5-enoyl-[acyl-carrier protein]  (cytosol)
   Genes: UAWH01000016_1_191

21. 3-oxoacyl-[acyl-carrier-protein] reductase (n-C12:1), EC 1.1.1.100
   H+ + NADPH + 3-oxo-cis-dodec-5-enoyl-[acyl-carrier protein] <-> NADP + (R)-3-hydroxy-cis-dodec-5-enoyl-[acyl-carrier protein]  (cytosol)
   Genes: UAWH01000016_1_192

22. 3-hydroxyacyl-[acyl-carrier-protein] dehydratase (n-C12:1), EC 4.2.1.59
   (R)-3-hydroxy-cis-dodec-5-enoyl-[acyl-carrier protein] -> H2O + trans-3-cis-5-dodecenoyl-[acyl-carrier protein]  (cytosol)
   Genes: UAWH01000016_1_189

23. enoyl-[acyl-carrier-protein] reductase (NADH) (n-C12:1), EC 1.3.1.9
   H+ + NADH + trans-3-cis-5-dodecenoyl-[acyl-carrier protein] <-> NAD + cis-dodec-5-enoyl-[acyl-carrier protein]  (cytosol)
   Genes: UAWH01000016_1_194

24. 3-oxoacyl-[acyl-carrier-protein] synthase (n-C14:1), EC 2.3.1.179, 2.3.1.41
   H+ + Malonyl-acyl-carrierprotein- + cis-dodec-5-enoyl-[acyl-carrier protein] -> CO2 + ACP + 3-oxo-cis-myristol-7-eoyl-[acyl-carrier protein]  (cytosol)
   Genes: UAWH01000016_1_191

25. 3-oxoacyl-[acyl-carrier-protein] reductase (n-C14:1), EC 1.1.1.100
   H+ + NADPH + 3-oxo-cis-myristol-7-eoyl-[acyl-carrier protein] <-> NADP + (R)-3-hydroxy-cis-myristol-7-eoyl-[acyl-carrier protein]  (cytosol)
   Genes: UAWH01000016_1_192

26. 3-hydroxyacyl-[acyl-carrier-protein] dehydratase (n-C14:1), EC 4.2.1.59
   (R)-3-hydroxy-cis-myristol-7-eoyl-[acyl-carrier protein] -> H2O + trans-3-cis-7-myristoleoyl-[acyl-carrier protein]  (cytosol)
   Genes: UAWH01000016_1_189

27. enoyl-[acyl-carrier-protein] reductase (NADH) (n-C14:1), EC 1.3.1.9
   H+ + NADH + trans-3-cis-7-myristoleoyl-[acyl-carrier protein] <-> NAD + Tetradecenoyl-ACP  (cytosol)
   Genes: UAWH01000016_1_194

28. 3-oxoacyl-[acyl-carrier-protein] synthase (n-C16:1), EC 2.3.1.179, 2.3.1.41
   H+ + Malonyl-acyl-carrierprotein- + Tetradecenoyl-ACP -> CO2 + ACP + 3-oxo-cis-palm-9-eoyl-[acyl-carrier protein]  (cytosol)
   Genes: UAWH01000016_1_191

29. 3-oxoacyl-[acyl-carrier-protein] reductase (n-C16:1), EC 1.1.1.100
   H+ + NADPH + 3-oxo-cis-palm-9-eoyl-[acyl-carrier protein] <-> NADP + (R)-3-hydroxy-cis-palm-9-eoyl-[acyl-carrier protein]  (cytosol)
   Genes: UAWH01000016_1_192

30. 3-hydroxyacyl-[acyl-carrier-protein] dehydratase (n-C16:1), EC 4.2.1.59
   (R)-3-hydroxy-cis-palm-9-eoyl-[acyl-carrier protein] -> H2O + trans-3-cis-9-palmitoleoyl-[acyl-carrier protein]  (cytosol)
   Genes: UAWH01000016_1_189

31. enoyl-[acyl-carrier-protein] reductase (NADH) (n-C16:1), EC 1.3.1.9
   H+ + NADH + trans-3-cis-9-palmitoleoyl-[acyl-carrier protein] <-> NAD + Hexadecenoyl-ACP  (cytosol)
   Genes: UAWH01000016_1_194

32. 3-oxoacyl-[acyl-carrier-protein] synthase (n-C18:1), EC 2.3.1.179, 2.3.1.41
   H+ + Malonyl-acyl-carrierprotein- + Hexadecenoyl-ACP -> CO2 + ACP + 3-oxo-cis-vacc-11-enoyl-[acyl-carrier protein]  (cytosol)
   Genes: UAWH01000016_1_191

33. 3-oxoacyl-[acyl-carrier-protein] reductase (n-C18:1), EC 1.1.1.100
   H+ + NADPH + 3-oxo-cis-vacc-11-enoyl-[acyl-carrier protein] <-> NADP + (R)-3-hydroxy-cis-vacc-11-enoyl-[acyl-carrier protein]  (cytosol)
   Genes: UAWH01000016_1_192

34. 3-hydroxyacyl-[acyl-carrier-protein] dehydratase (n-C18:1), EC 4.2.1.59
   (R)-3-hydroxy-cis-vacc-11-enoyl-[acyl-carrier protein] -> H2O + trans-3-cis-11-vacceoyl-[acyl-carrier protein]  (cytosol)
   Genes: UAWH01000016_1_189

35. enoyl-[acyl-carrier-protein] reductase (NADH) (n-C18:1), EC 1.3.1.9
   H+ + NADH + trans-3-cis-11-vacceoyl-[acyl-carrier protein] <-> NAD + Octadecenoyl-ACP  (cytosol)
   Genes: UAWH01000016_1_194

36. 3-oxoacyl-[acyl-carrier-protein] synthase (n-C18:0), EC 2.3.1.179, 2.3.1.41
   H+ + Malonyl-acyl-carrierprotein- + Palmitoyl-ACP -> CO2 + ACP + 3-Oxooctadecanoyl-[acyl-carrier protein]  (cytosol)
   Genes: UAWH01000016_1_191

37. 3-oxoacyl-[acyl-carrier-protein] reductase (n-C18:0), EC 1.1.1.100
   H+ + NADPH + 3-Oxooctadecanoyl-[acyl-carrier protein] <-> NADP + R-3-Hydroxyoctadecanoyl-acyl-carrierprotein-  (cytosol)
   Genes: UAWH01000016_1_192

38. 3-hydroxyacyl-[acyl-carrier-protein] dehydratase (n-C18:0), EC 4.2.1.59
   R-3-Hydroxyoctadecanoyl-acyl-carrierprotein- -> H2O + trans-octadec-2-enoyl-[acyl-carrier protein]  (cytosol)
   Genes: UAWH01000016_1_189

39. b-ketoacyl synthetase (Iso-C14:0), EC 2.3.1.179, 2.3.1.41
   12 H+ + 8 NADPH + 4 Malonyl-acyl-carrierprotein- + Iso-C6:0 ACP -> 4 H2O + 4 CO2 + 8 NADP + 4 ACP + Iso-C14:0 ACP  (cytosol)
   Genes: UAWH01000016_1_191

40. b-ketoacyl synthetase (Iso-C15:0), EC 2.3.1.179, 2.3.1.41
   12 H+ + 8 NADPH + 4 Malonyl-acyl-carrierprotein- + Iso-C7:0 ACP -> 4 H2O + 4 CO2 + 8 NADP + 4 ACP + iso-C15:0 ACP  (cytosol)
   Genes: UAWH01000016_1_191

41. b-ketoacyl synthetase (C15:0), EC 2.3.1.179, 2.3.1.41
   15 H+ + 10 NADPH + 5 Malonyl-acyl-carrierprotein- + Fatty Acid (n-C5:0 ACP) -> 5 H2O + 5 CO2 + 10 NADP + 5 ACP + pentadecanoyl-ACP (n-C15:0ACP)  (cytosol)
   Genes: UAWH01000016_1_191

42. b-ketoacyl synthetase (Iso-C16:0), EC 2.3.1.179, 2.3.1.41
   15 H+ + 10 NADPH + 5 Malonyl-acyl-carrierprotein- + Iso-C6:0 ACP -> 5 H2O + 5 CO2 + 10 NADP + 5 ACP + Iso-C16:0 ACP  (cytosol)
   Genes: UAWH01000016_1_191

43. b-ketoacyl synthetase (C17:0), EC 2.3.1.179, 2.3.1.41
   18 H+ + 12 NADPH + 6 Malonyl-acyl-carrierprotein- + Fatty Acid (n-C5:0 ACP) -> 6 H2O + 6 CO2 + 12 NADP + 6 ACP + heptadecanoyl-ACP (n-C17:0ACP)  (cytosol)
   Genes: UAWH01000016_1_191

44. (3R)-3-Hydroxybutanoyl-[acyl-carrier-protein] hydro-lyase, EC 4.2.1.59
   (R)-3-Hydroxybutanoyl-[acyl-carrier protein] -> H2O + But-2-enoyl-[acyl-carrier protein]  (cytosol)
   Genes: UAWH01000016_1_189

45. Butyryl-[acyl-carrier protein]:malonyl-CoA C-acyltransferase(decarboxylating, oxoacyl- and enoyl-reducing), EC 1.3.1.9
   H+ + NADH + But-2-enoyl-[acyl-carrier protein] -> NAD + Butyryl-ACP  (cytosol)
   Genes: UAWH01000016_1_194

46. 3-hydroxyacyl-[acyl-carrier-protein] dehydratase (n-C4:0), EC 4.2.1.59
   (R)-3-Hydroxyacyl-[acyl-carrier protein] <-> H2O + But-2-enoyl-[acyl-carrier protein]  (cytosol)
   Genes: UAWH01000016_1_189

47. (3R)-3-Hydroxybutanoyl-[acyl-carrier-protein] hydro-lyase, EC 4.2.1.59
   D-3-Hydroxyhexanoyl-[acp] <-> H2O + (2E)-Hexenoyl-[acp]  (cytosol)
   Genes: UAWH01000016_1_189 or UAWH01000016_1_192

48. Hexanoyl-[acyl-carrier protein]:malonyl-CoA C-acyltransferase(decarboxylating, oxoacyl- and enoyl-reducing), EC 1.3.1.9
   H+ + NADH + (2E)-Hexenoyl-[acp] -> NAD + Hexanoyl-ACP  (cytosol)
   Genes: UAWH01000016_1_194

49. (3R)-3-Hydroxypalmitoyl-[acyl-carrier-protein] hydro-lyase, EC 4.2.1.59
   R-3-hydroxypalmitoyl-acyl-carrierprotein- <-> H2O + (2E)-Hexadecenoyl-[acp]  (cytosol)
   Genes: UAWH01000016_1_189 or UAWH01000016_1_192

50. Hexadecanoyl-[acyl-carrier protein]:malonyl-CoA C-acyltransferase(decarboxylating, oxoacyl- and enoyl-reducing), EC 1.3.1.9
   H+ + NADH + (2E)-Hexadecenoyl-[acp] -> NAD + hexadecanoyl-acp  (cytosol)
   Genes: UAWH01000016_1_194

51. trans hexadecenoyl-[acp] reductase, EC 1.3.1.9
   H+ + NADH + (2E)-Hexadecenoyl-[acp] -> NAD + Palmitoyl-ACP  (cytosol)
   Genes: UAWH01000016_1_194

52. (3R)-3-Hydroxybutanoyl-[acyl-carrier-protein] hydro-lyase, EC 4.2.1.59
   (R)-3-Hydroxyoctanoyl-[acyl-carrier protein] -> H2O + (2E)-Octenoyl-[acp]  (cytosol)
   Genes: UAWH01000016_1_189 or UAWH01000016_1_192

53. Octanoyl-[acyl-carrier protein]:malonyl-CoA C-acyltransferase(decarboxylating, oxoacyl- and enoyl-reducing), EC 1.3.1.9
   H+ + NADH + (2E)-Octenoyl-[acp] -> NAD + Octanoyl-ACP  (cytosol)
   Genes: UAWH01000016_1_194

54. (3R)-3-Hydroxypalmitoyl-[acyl-carrier-protein] hydro-lyase, EC 4.2.1.59
   HMA <-> H2O + (2E)-Tetradecenoyl-[acp]  (cytosol)
   Genes: UAWH01000016_1_189 or UAWH01000016_1_192

55. Tetradecanoyl-[acyl-carrier protein]:malonyl-CoA C-acyltransferase(decarboxylating, oxoacyl- and enoyl-reducing), EC 1.3.1.9
   H+ + NADH + (2E)-Tetradecenoyl-[acp] -> NAD + Myristoyl-ACP  (cytosol)
   Genes: UAWH01000016_1_194

56. 4-methyl-3-oxo-hexanoyl-ACP:NADP+ oxidoreductase, EC 1.1.1.100
   H+ + NADPH + 4-methyl-3-oxo-hexanoyl-ACP <-> NADP + 4-methyl-3-hydroxy-hexanoyl-ACP  (cytosol)
   Genes: UAWH01000016_1_192

57. 6-methyl-3-oxo-octanoyl-ACP:NADP+ oxidoreductase, EC 1.1.1.100
   H+ + NADPH + 6-methyl-3-oxo-octanoyl-ACP <-> NADP + 6-methyl-3-hydroxy-octanoyl-ACP  (cytosol)
   Genes: UAWH01000016_1_192

58. 8-methyl-3-oxo-decanoyl-ACP:NADP+ oxidoreductase, EC 1.1.1.100
   H+ + NADPH + 8-methyl-3-oxo-decanoyl-ACP <-> NADP + 8-methyl-3-hydroxy-decanoyl-ACP  (cytosol)
   Genes: UAWH01000016_1_192

59. 10-methyl-3-oxo-dodecanoyl-ACP:NADP+ oxidoreductase, EC 1.1.1.100
   H+ + NADPH + 10-methyl-3-oxo-dodecanoyl-ACP <-> NADP + 10-methyl-3-hydroxy-dodecanoyl-ACP  (cytosol)
   Genes: UAWH01000016_1_192

60. 12-methyl-3-oxo-tetra-decanoyl-ACP:NADP+ oxidoreductase, EC 1.1.1.100
   H+ + NADPH + 12-methyl-3-oxo-tetra-decanoyl-ACP <-> NADP + 12-methyl-3-hydroxy-tetra-decanoyl-ACP  (cytosol)
   Genes: UAWH01000016_1_192

61. 14-methyl-3-oxo-hexa-decanoyl-ACP:NADP+ oxidoreductase, EC 1.1.1.100
   H+ + NADPH + 14-methyl-3-oxo-hexa-decanoyl-ACP <-> NADP + 14-methyl-3-hydroxy-hexa-decanoyl-ACP  (cytosol)
   Genes: UAWH01000016_1_192

62. 5-methyl-3-oxo-hexanoyl-ACP:NADP+ oxidoreductase, EC 1.1.1.100
   H+ + NADPH + 5-methyl-3-oxo-hexanoyl-ACP <-> NADP + 5-methyl-3-hydroxy-hexanoyl-ACP  (cytosol)
   Genes: UAWH01000016_1_192

63. 7-methyl-3-oxo-octanoyl-ACP:NADP+ oxidoreductase, EC 1.1.1.100
   H+ + NADPH + 7-methyl-3-oxo-octanoyl-ACP <-> NADP + 7-methyl-3-hydroxy-octanoyl-ACP  (cytosol)
   Genes: UAWH01000016_1_192

64. 9-methyl-3-oxo-decanoyl-ACP:NADP+ oxidoreductase, EC 1.1.1.100
   H+ + NADPH + 9-methyl-3-oxo-decanoyl-ACP <-> NADP + 9-methyl-3-hydroxy-decanoyl-ACP  (cytosol)
   Genes: UAWH01000016_1_192

65. 11-methyl-3-oxo-dodecanoyl-ACP:NADP+ oxidoreductase, EC 1.1.1.100
   H+ + NADPH + 11-methyl-3-oxo-dodecanoyl-ACP <-> NADP + 11-methyl-3-hydroxy-dodecanoyl-ACP  (cytosol)
   Genes: UAWH01000016_1_192

66. 13-methyl-3-oxo-tetra-decanoyl-ACP:NADP+ oxidoreductase, EC 1.1.1.100
   H+ + NADPH + 13-methyl-3-oxo-tetra-decanoyl-ACP <-> NADP + 13-methyl-3-hydroxy-tetra-decanoyl-ACP  (cytosol)
   Genes: UAWH01000016_1_192

67. 15-methyl-3-oxo-hexa-decanoyl-ACP:NADP+ oxidoreductase, EC 1.1.1.100
   H+ + NADPH + 15-methyl-3-oxo-hexa-decanoyl-ACP <-> NADP + 15-methyl-3-hydroxy-hexa-decanoyl-ACP  (cytosol)
   Genes: UAWH01000016_1_192

68. 4-methyl-3-oxo-pentanoyl-ACP:NADP+ oxidoreductase, EC 1.1.1.100
   H+ + NADPH + 4-methyl-3-oxo-pentanoyl-ACP <-> NADP + 4-methyl-3-hydroxy-pentanoyl-ACP  (cytosol)
   Genes: UAWH01000016_1_192

69. 6-methyl-3-oxo-heptanoyl-ACP:NADP+ oxidoreductase, EC 1.1.1.100
   H+ + NADPH + 6-methyl-3-oxo-heptanoyl-ACP <-> NADP + 6-methyl-3-hydroxy-heptanoyl-ACP  (cytosol)
   Genes: UAWH01000016_1_192

70. 8-methyl-3-oxo-nonanoyl-ACP:NADP+ oxidoreductase, EC 1.1.1.100
   H+ + NADPH + 8-methyl-3-oxo-nonanoyl-ACP <-> NADP + 8-methyl-3-hydroxy-nonanoyl-ACP  (cytosol)
   Genes: UAWH01000016_1_192

71. 10-methyl-3-oxo-undecanoyl-ACP:NADP+ oxidoreductase, EC 1.1.1.100
   H+ + NADPH + 10-methyl-3-oxo-undecanoyl-ACP <-> NADP + 10-methyl-3-hydroxy-undecanoyl-ACP  (cytosol)
   Genes: UAWH01000016_1_192

72. 12-methyl-3-oxo-tridecanoyl-ACP:NADP+ oxidoreductase, EC 1.1.1.100
   H+ + NADPH + 12-methyl-3-oxo-tridecanoyl-ACP <-> NADP + 12-methyl-3-hydroxy-tridecanoyl-ACP  (cytosol)
   Genes: UAWH01000016_1_192

73. 14-methyl-3-oxo-pentadecanoyl-ACP:NADP+ oxidoreductase, EC 1.1.1.100
   H+ + NADPH + 14-methyl-3-oxo-pentadecanoyl-ACP <-> NADP + 14-methyl-3-hydroxy-pentadecanoyl-ACP  (cytosol)
   Genes: UAWH01000016_1_192

74. 3-Hydroxyoctodecanoyl-ACP:NADP+ oxidoreductase, EC 1.1.1.100
   H+ + NADPH + 3-Oxooctodecanoyl-ACP <-> NADP + 3-Hydroxyoctodecanoyl-ACP  (cytosol)
   Genes: UAWH01000016_1_192

75. acyl-[acyl-carrier-protein]:NAD+ oxidoreductase, EC 1.3.1.9
   H+ + NADH + trans-2,3-Dehydroacyl-[acyl-carrier protein] -> NAD + Acyl-[acyl-carrier protein]  (cytosol)
   Genes: UAWH01000016_1_194

76. (3R)-3-Hydroxypalmitoyl-[acyl-carrier protein] hydro-lyase, EC 4.2.1.59
   R-3-hydroxypalmitoyl-acyl-carrierprotein- <-> H2O + 2-Hexadecenoyl-[acyl-carrier protein]  (cytosol)
   Genes: UAWH01000016_1_189

77. rxn07579, EC 1.3.1.9
   H+ + NADH + (2E)-Octadecenoyl-[acp] -> NAD + Stearoyl-[acyl-carrier protein]  (cytosol)
   Genes: UAWH01000016_1_194